Glycerolipid metabolism in Bifidobacterium ruminantium
Subsystem of 78346.15 (emmamglass/ProbioticsAndWomensHealth), a genome-scale metabolic model of Bifidobacterium ruminantium. It holds 8 reactions and 15 genes.
The model file names no subsystems; reactions are grouped by the subsystem or pathway that their identifiers have in BiGG, VMH, KEGG or MetaCyc, so a group may be only a fragment of its pathway.
Gene identifiers with a prefix, such as vim:GWK91_12840, appear to be sequence matches in KEGG and can belong to other species.

- Phosphatidylglycerol + Diglucosyl-diacylglycerol <=> Glycerophosphoglycoglycerolipid + 1,2-Diacyl-sn-glycerol in the cytosol. Phosphatidylglycerol:Membrane-Derived-Oligosaccharide-D-Glucose Glycerophosphotransferase (EC 2.7.8.20), encoded by vim:GWK91_12840 or orn:DV701_17895.
- UDP-glucose + 1,2-Diacyl-sn-glycerol <=> Glcbeta1->3acyl2Gro + UDP in the cytosol. UDPglucose:1,2-diacylglycerol 3-D-glucosyltransferase (EC 2.4.1.157, 2.4.1.336), encoded by bcat:BBCT_0386.
- ATP + 1,2-Diacyl-sn-glycerol <=> ADP + H+ + 1,2-diacyl-sn-glycerol 3-phosphate in the cytosol. ATP:1,2-diacylglycerol 3-phosphotransferase (EC 2.7.1.107), encoded by apr:Apre_0330 or bado:BBMN23_0398 or bado:BBMN23_0154.
- H2O + 1,2-Diacyl-sn-glycerol <=> Carboxylic acid + H+ + Glyceride in the cytosol. Diacylglycerol Acylhydrolase (EC 3.1.1.3, 3.1.1.79), encoded by bde:BDP_0300 or awo:Awo_c33510.
- Glyceride + H2O <=> Carboxylic acid + H+ + Glycerol in the cytosol. Monoacylglycerol Acylhydrolase (EC 3.1.1.23, 3.1.1.79), encoded by dly:Dehly_0796 or tra:Trad_1870.
- Glycerol-3-phosphate + H2O => Glycerol + Phosphate in the cytosol. Sn-Glycerol-3-Phosphate Phosphohydrolase (EC 3.1.3.21), encoded by bado:BBMN23_1051 or jte:ASJ30_01335 or goq:ACH46_11765.
- Triglyceride + H2O <=> 1,2-Diacyl-sn-glycerol + Fatty acid + H+ in the cytosol. Triacylglycerol acylhydrolase (EC 3.1.1.3), encoded by bde:BDP_0300 or awo:Awo_c33510.
- 2,3-Di-O-acyl-1-O-(6-O-alpha-D-galactosyl-beta-D-galactosyl)-D- glycerol + H2O <=> MGDG + alpha-D-Galactose in the cytosol. Digalactosyl-diacylglycerol galactohydrolase (EC 3.2.1.22), encoded by bde:BDP_0134 or bad:BAD_1576.